AGORA2 Escherichia coli BCE034 MS 14: Histidine metabolism
Organism: Escherichia coli BCE034 MS 14
16 reactions and 18 genes.

- ATP + 5-Phospho-alpha-D-ribose 1-diphosphate → Diphosphate + 1-(5-Phosphoribosyl)-ATP in the cytosol. ATP phosphoribosyltransferase (EC 2.4.2.17), encoded by 1116118.3.2543_1.peg. MetaNetX MNXR68424.
- H2O + 1-(5-Phosphoribosyl)-ATP → H+ + Diphosphate + 1-(5-Phosphoribosyl)-AMP in the cytosol. phosphoribosyl-ATP pyrophosphatase (EC 3.6.1.31), encoded by 1116118.3.2550_5_4.peg. MetaNetX MNXR4426.
- H2O + 1-(5-Phosphoribosyl)-AMP → 1-(5-Phosphoribosyl)-5-[(5-phosphoribosylamino)methylideneamino]imidazole-4-carboxamide in the cytosol. phosphoribosyl-AMP cyclohydrolase (EC 3.5.4.19), encoded by 1116118.3.2550_5_4.peg. MetaNetX MNXR4424.
- 1-(5-Phosphoribosyl)-5-[(5-phosphoribosylamino)methylideneamino]imidazole-4-carboxamide ⇌ 5-[(5-phospho-1-deoxyribulos-1-ylamino)methylideneamino]-1-(5-phosphoribosyl)imidazole-4-carboxamide in the cytosol. 1-(5-phosphoribosyl)-5-[(5-phosphoribosylamino)methylideneamino)imidazole-4-carboxamide isomerase (EC 5.3.1.16), encoded by 1116118.3.2548_6.peg. MetaNetX MNXR4439.
- L-glutamine + 5-[(5-phospho-1-deoxyribulos-1-ylamino)methylideneamino]-1-(5-phosphoribosyl)imidazole-4-carboxamide → 5-Amino-1-(5-Phospho-D-ribosyl)imidazole-4-carboxamide + D-erythro-1-(Imidazol-4-yl)glycerol 3-phosphate + L-glutamate + H+ in the cytosol. Imidazole-glycerol-3-phosphate synthase (EC 2.4.2.-), encoded by 1116118.3.2547_7.peg. MetaNetX MNXR31741.
- D-erythro-1-(Imidazol-4-yl)glycerol 3-phosphate → H2O + 3-(Imidazol-4-yl)-2-oxopropyl phosphate in the cytosol. imidazoleglycerol-phosphate dehydratase (EC 4.2.1.19), encoded by 1116118.3.2546_11_8.peg. MetaNetX MNXR3090.
- 2-Oxoglutarate + L-Histidinol phosphate ⇌ L-glutamate + 3-(Imidazol-4-yl)-2-oxopropyl phosphate in the cytosol. Histidinol-phosphate aminotransferase (EC 2.6.1.9), encoded by 1116118.3.2545_9.peg. MetaNetX MNXR31722.
- N-Formimidoyl-L-glutamate + H2O + H+ → Formamide + L-glutamate in the cytosol. formimidoylglutamase (EC 3.5.3.8), encoded by ECBCE034MS14_RS02290. MetaNetX MNXR33152.
- H2O + L-Histidinol phosphate → L-Histidinol + phosphate in the cytosol. histidinol-phosphatase (EC 3.1.3.15), encoded by 1116118.3.2546_11_8.peg. MetaNetX MNXR2969.
- H2O + L-Histidinol + 2 NAD+ → 3 H+ + L-histidine + 2 NADH in the cytosol. histidinol dehydrogenase (EC 1.1.1.23), encoded by 1116118.3.2544_15.peg. MetaNetX MNXR2968.
- H+ + L-histidine → CO2 + Histamine in the cytosol. Histidine Decarboxylase (EC 4.1.1.22, 4.1.1.28), encoded by WP_001005579.1 or ECBCE034MS14_RS02500. Rhea 20843; KEGG R01167; MetaNetX MNXR100581.
- L-Histidinol + NAD+ ⇌ H+ + L-Histidinal + NADH in the cytosol. L-histidinol:NAD+ oxidoreductase, encoded by (ECBCE034MS14_RS13095 or WP_001356284.1) or (ECBCE034MS14_RS13095 or WP_001356284.1). MetaNetX MNXR58251.
- H2O + L-Histidinal + NAD+ → 2 H+ + L-histidine + NADH in the cytosol. L-histidinal:NAD+ oxidoreductase, encoded by (WP_001356284.1 or ECBCE034MS14_RS13095) or (ECBCE034MS14_RS13095 or WP_001356284.1). MetaNetX MNXR59227.
- H2O + imidazole-4-acetaldehyde + NAD+ → 2 H+ + imidazol-4-ylacetate + NADH in the cytosol. Imidazole Acetaldeyde Dehydrogenase (EC 1.2.1.3), encoded by WP_000115948.1 or WP_001696509.1 or WP_000153502.1 or WP_000183978.1. Rhea 31062; KEGG R04065; MetaNetX MNXR95745.
- H2O + Indole-3-acetamide → indole-3-acetate + Ammonium in the cytosol. iad[c] amidohydrolase (EC 3.5.1.4), encoded by ECBCE034MS14_RS22505. MetaNetX MNXR81679.
- H2O + N-Formyl-L-aspartate ⇌ L-aspartate + Formate in the cytosol. N-Formyl-L-aspartate amidohydrolase, encoded by ECBCE034MS14_RS13985.